Peroxisome - Corynebacterium ulcerans 0102
KEGG pathway cue04146
Organism: Corynebacterium ulcerans 0102 (Prokaryotes > Bacteria > Actinomycetota > Corynebacterium)
Derived from the reference map by orthology, which does not show that the pathway is active here.
Class: Cellular Processes > Transport and catabolism

Genes:
icd (CULC0102_0613): isocitrate dehydrogenase [K00031; EC 1.1.1.42]
CULC0102_0349: putative long-chain-fatty-acid--CoA ligase [K01897; EC 6.2.1.3]
CULC0102_1752: putative long-chain-fatty-acid-CoA ligase [K01897; EC 6.2.1.3]
CULC0102_0704: putative hydrolase [K03426; EC 3.6.1.22]
katA (CULC0102_0264): catalase [K03781; EC 1.11.1.6]
sodA (CULC0102_2220): superoxide dismutase [K04564; EC 1.15.1.1]
sodC (CULC0102_0759): superoxide dismutase [K04565; EC 1.15.1.1]
